BiGGr 562_48251: Metabolite Repair
Organism: Escherichia coli (genome 562.48251)
8 reactions and 2 genes.
The model file names no subsystems; reactions are grouped by the subsystem or pathway that their identifiers have in BiGG, VMH, KEGG or MetaCyc, so a group may be only a fragment of its pathway.

1. NADPHX dehydratase
   ADP(3-) + (S)-NADPHX(4-) -> adenosine 5'-monophosphate(2-) + hydron + NADPH(4-) + phosphate  (cytosol)
   Genes: HDIPCFJB_04366

2. NADPH hydratase
   H2O + NADPH(4-) -> (R)-NADPHX(4-)  (cytosol)
   Genes: HDIPCFJB_02086

3. NADPHX epimerase
   (R)-NADPHX(4-) <-> (S)-NADPHX(4-)  (cytosol)
   Genes: HDIPCFJB_04366

4. NADPH hydratase
   H2O + NADPH(4-) -> (S)-NADPHX(4-)  (cytosol)
   Genes: HDIPCFJB_02086

5. NADH hydratase
   H2O + NADH(2-) -> (R)-NADHX(2-)  (cytosol)
   Genes: HDIPCFJB_02086

6. NADHX epimerase
   (S)-NADHX(2-) <-> (R)-NADHX(2-)  (cytosol)
   Genes: HDIPCFJB_04366

7. NADHX dehydratase
   ADP(3-) + (S)-NADHX(2-) -> adenosine 5'-monophosphate(2-) + hydron + NADH(2-) + phosphate  (cytosol)
   Genes: HDIPCFJB_04366

8. NADH hydratase
   H2O + NADH(2-) -> (S)-NADHX(2-)  (cytosol)
   Genes: HDIPCFJB_02086

Genes: HDIPCFJB_04366, HDIPCFJB_02086